Cardiolipin Biosynthesis CL(i-14:0/16:0/19:0/i-24:0) (SMP0315666)

Organism: Mus musculus
Category: Metabolite Pathway / Metabolic

Description
Cardiolipin (CL) is an important component of the inner mitochondrial membrane where it constitutes about 20% of the total lipid composition. It is essential for the optimal function of numerous enzymes that are involved in mitochondrial energy metabolism (Wikipedia). Cardiolipin biosynthesis occurs mainly in the mitochondria, but there also exists an alternative synthesis route for CDP-diacylglycerol that takes place in the endoplasmic reticulum. This second route may supplement this pathway. All membrane-localized enzymes are coloured dark green in the image. First, dihydroxyacetone phosphate (or glycerone phosphate) from glycolysis is used by the cytosolic enzyme glycerol-3-phosphate dehydrogenase [NAD(+)] to synthesize sn-glycerol 3-phosphate. Second, the mitochondrial outer membrane enzyme glycerol-3-phosphate acyltransferase esterifies an acyl-group to the sn-1 position of sn-glycerol 3-phosphate to form 1-acyl-sn-glycerol 3-phosphate (lysophosphatidic acid or LPA). Third, the enzyme 1-acyl-sn-glycerol-3-phosphate acyltransferase converts LPA into phosphatidic acid (PA or 1,2-diacyl-sn-glycerol 3-phosphate) by esterifying an acyl-group to the sn-2 position of the glycerol backbone. PA is then transferred to the inner mitochondrial membrane to continue cardiolipin synthesis. Fourth, magnesium-dependent phosphatidate cytidylyltransferase catalyzes the conversion of PA into CDP-diacylglycerol. Fifth, CDP-diacylglycerol--glycerol-3-phosphate 3-phosphatidyltransferase synthesizes phosphatidylglycerophosphate (PGP). Sixth, phosphatidylglycerophosphatase and protein-tyrosine phosphatase dephosphorylates PGP to form phosphatidylglycerol (PG). Last, cardiolipin synthase catalyzes the synthesis of cardiolipin by transferring a phosphatidyl group from a second CDP-diacylglycerol to PG. It requires a divalent metal cation cofactor.

References
PMID 3027100, PMID 3755721, PMID 3015943, PMID 1721057, PMID 16682971, PMID 16141072